A KEGG organism pathway
Organism: Chlamydia trachomatis F/11-96 (Prokaryotes > Bacteria > Chlamydiota > Chlamydia)
The steps and any description are KEGG's general ones. This genome's genes are matched to them by orthology.

## Reactions
* Sulfite <=> Hydrogen sulfide. Hydrogen sulfide + 3 NADP+ + 3 H2O <=> Sulfite + 3 NADPH + 3 H+ (R00858, EC 1.8.1.2). Catalysed by sulfite reductase (NADPH) flavoprotein alpha-component: O173_02385.
* 3'-Phosphoadenylyl sulfate => Adenylyl sulfate. 3'-Phosphoadenylyl sulfate + H2O <=> Adenylyl sulfate + Orthophosphate (R00508, EC 3.1.3.7). Catalysed by 3'(2'), 5'-bisphosphate nucleotidase: O173_04325.

Name of this pathway: Sulfur metabolism - Chlamydia trachomatis F/11-96
KEGG pathway ctch00920
Class: Metabolism > Energy metabolism

Sulfur is an essential element for life and the metabolism of organic sulfur compounds plays an important role in the global sulfur cycle. Sulfur occurs in various oxidation states ranging from +6 in sulfate to -2 in sulfide (H2S). Sulfate reduction can occur in both an energy consuming assimilatory pathway and an energy producing dissimilatory pathway. The assimilatory pathway, which is found in a wide range of organisms, produces reduced sulfur compounds for the biosynthesis of S-containing amino acids and does not lead to direct excretion of sulfide. In the dissimilatory pathway, which is restricted to obligatory anaerobic bacterial and archaeal lineages, sulfate (or sulfur) is the terminal electron acceptor of the respiratory chain producing large quantities of inorganic sulfide. Both pathways start from the activation of sulfate by reaction with ATP to form adenylyl sulfate (APS). In the assimilatory pathway APS is converted to 3'-phosphoadenylyl sulfate (PAPS) and then reduced to sulfite, and sulfite is further reduced to sulfide by the assimilatory sulfite reductase. In the dissimilatory pathway APS is directly reduced to sulfite, and sulfite is further reduced to sulfide by the dissimilatory sulfite reductase. The capacity for oxidation of sulfur is quite widespread among bacteria and archaea, comprising phototrophs and chemolithoautotrophs. The SOX (sulfur-oxidation) system is a well-known sulfur oxidation pathway and is found in both photosynthetic and non-photosynthetic sulfur-oxidizing bacteria. Green sulfur bacteria and purple sulfur bacteria carry out anoxygenic photosynthesis with reduced sulfur compounds such as sulfide and elemental sulfur, as well as thiosulfate (in some species with the SOX system), as the electron donor for photoautotrophic growth. In some chemolithoautotrophic sulfur oxidizers (such as Thiobacillus denitrificans), it has been suggested that dissimilatory sulfur reduction enzymes operate in the reverse direction, forming a sulfur oxidation pathway from sulfite to APS and then to sulfate.
